Exchange and demand reactions in Gardnerella vaginalis
Subsystem of 2702.153 (emmamglass/Gardnerella_Pangenome), a genome-scale metabolic model of Gardnerella vaginalis. It holds 42 reactions.

Boundary reactions, extracellular, both ways: K+; gly-L-asn; Na+; Mn2+; Cl-; L-Histidine; 4MOP; Ca2+; Fe2+; FADH2; Mg; Dethiobiotin; 3MOP; ps_BS; TPP; Co2+; H+; O2; Ubiquinone-8; D-mannose-6-phosphate; Phosphate; L-Alanine; L-Arginine; L-Asparagine; L-Aspartate; L-Cysteine; L-Glutamine; L-Glutamate; Glycine; L-Isoleucine; L-Leucine; L-Lysine; L-Methionine; L-Phenylalanine; L-Proline; L-Serine; L-Threonine; L-Tryptophan; L-Tyrosine; L-Valine; D-Glucose.
Boundary reactions, cytosol, leaves the system: Biomass.